# Biosynthesis of various plant secondary metabolites - Staphylococcus aureus subsp. aureus MSSA476 (MSSA)
KEGG pathway sas00999
Organism: Staphylococcus aureus subsp. aureus MSSA476 (MSSA) (Prokaryotes > Bacteria > Bacilli > Staphylococcus)
Genes are placed on KEGG's reference pathway by orthology. The organism may not use every step.
Class: Metabolism > Biosynthesis of other secondary metabolites

Reactions:
- L-Methionine => S-Adenosyl-L-methionine. Orthophosphate + Diphosphate + S-Adenosyl-L-methionine <=> ATP + L-Methionine + H2O (R00177, EC 2.5.1.6). Catalysed by S-adenosylmethionine synthetase: SAS1711.
- 3-Dehydroshikimate => 3,5-Dehydroshikimate. 3-Dehydroshikimate + NADP+ <=> 3,5-Dehydroshikimate + NADPH + H+ (R12885, EC 1.1.1.25). Catalysed by shikimate dehydrogenase: SAS1533.
